Pathway: Monobactam biosynthesis - Halomonas sp. 'Soap Lake #7'
KEGG pathway haso00261
Organism: Halomonas sp. 'Soap Lake #7' (Prokaryotes > Bacteria > other Gammaproteobacteria > Halomonas)
Projected from a reference pathway through KEGG orthologs, so not all of it need apply to this organism.
Only part of this genome's gene assignments is listed here.
Class: Metabolism > Biosynthesis of other secondary metabolites

[Reactions]
  L-4-Hydroxyphenylglycine + L-Arginine + L-Serine => Nocardicin G. 5 ATP + 3 L-4-Hydroxyphenylglycine + L-Arginine + L-Serine + H2O <=> 5 AMP + 5 Diphosphate + Nocardicin G + L-4-Hydroxyphenylglycyl-L-arginine (R10880). Catalysed by MbtH protein: B2G49_01315.
  L-Aspartate => 4-Phospho-L-aspartate. ATP + L-Aspartate <=> ADP + 4-Phospho-L-aspartate (R00480, EC 2.7.2.4). Catalysed by aspartate kinase: B2G49_12885.
  Sulfate => Adenylyl sulfate. ATP + Sulfate <=> Diphosphate + Adenylyl sulfate (R00529, EC 2.7.7.4). Catalysed by sulfate adenylyltransferase subunit 1: B2G49_04775; sulfate adenylyltransferase subunit 2: B2G49_04770.
  Pyruvate + L-Aspartate 4-semialdehyde => (2S,4S)-4-Hydroxy-2,3,4,5-tetrahydrodipicolinate. L-Aspartate 4-semialdehyde + Pyruvate <=> (2S,4S)-4-Hydroxy-2,3,4,5-tetrahydrodipicolinate + H2O (R10147, EC 4.3.3.7). Catalysed by 4-hydroxy-tetrahydrodipicolinate synthase: B2G49_00095, B2G49_11645.
  (2S,4S)-4-Hydroxy-2,3,4,5-tetrahydrodipicolinate => 2,3,4,5-Tetrahydrodipicolinate. 2,3,4,5-Tetrahydrodipicolinate + NAD+ + H2O <=> (2S,4S)-4-Hydroxy-2,3,4,5-tetrahydrodipicolinate + NADH + H+ (R04198, EC 1.17.1.8). Catalysed by 4-hydroxy-tetrahydrodipicolinate reductase: B2G49_20850.
  (2S,4S)-4-Hydroxy-2,3,4,5-tetrahydrodipicolinate => 2,3,4,5-Tetrahydrodipicolinate. 2,3,4,5-Tetrahydrodipicolinate + NADP+ + H2O <=> (2S,4S)-4-Hydroxy-2,3,4,5-tetrahydrodipicolinate + NADPH + H+ (R04199, EC 1.17.1.8). Catalysed by 4-hydroxy-tetrahydrodipicolinate reductase: B2G49_20850.

[Other genes on the map]
  B2G49_08380: aspartate-semialdehyde dehydrogenase [K00133; EC 1.2.1.11]
